L-isoleucine biosynthesis II in an organism or community that the file does not name
Subsystem of HS (PaulineGHG/aucomana), a genome-scale metabolic model of an organism or community that the file does not name. It holds 3 reactions and 8 genes.

1. 2-aceto-2-hydroxy-butyrate synthase
   H+ + pyruvate + 2-oxobutanoate -> (S)-2-aceto-2-hydroxybutanoate + CO2  (cytosol)
   Genes: (CP000802_1_3885) or (CP000802_1_0083) or (CP000802_1_3884) or (CP000802_1_0084) or (CP000802_1_3986) or (CP000802_1_3985)

2. branched-chain-amino-acid transaminase
   L-isoleucine + 2-oxoglutarate <-> L-glutamate + (3S)-3-methyl-2-oxopentanoate  (cytosol)
   Genes: CP000802_1_3987

3. 2,3-Dihydroxy-3-methylvalerate dehydratase
   (R)-2,3-dihydroxy-3-methylpentanoate -> H2O + (3S)-3-methyl-2-oxopentanoate  (cytosol)
   Genes: CP000802_1_3988

Genes: CP000802_1_3885, CP000802_1_0083, CP000802_1_3884, CP000802_1_0084, CP000802_1_3986, CP000802_1_3985, CP000802_1_3987, CP000802_1_3988